Transport, extracellular in Mus musculus (part 23 of 39)
Subsystem of Post-synaptic neuron GSMM (SchroederLabWSU/ecMMU1868-TPS), a genome-scale metabolic model of Mus musculus. It holds 6163 reactions and 291 genes.

3207. Transport of Acetyl Homoserine, Extracellular
   Acetylhomoserine [cytoplasm] => Acetylhomoserine [extracellular]

3208. Transport of Acetyl Homoserine, Extracellular (reversible)
   Acetylhomoserine [extracellular] => Acetylhomoserine [cytoplasm]

3209. Transport of Acetyl Isoleucine, Extracellular
   Acetyl Isoleucine (Chemspider Id: 9964364) [cytoplasm] => Acetyl Isoleucine (Chemspider Id: 9964364) [extracellular]

3210. Transport of Acetyl Isoleucine, Extracellular (reversible)
   Acetyl Isoleucine (Chemspider Id: 9964364) [extracellular] => Acetyl Isoleucine (Chemspider Id: 9964364) [cytoplasm]

3211. Transport of Acetyl Leucine, Extracellular
   N-Acetylleucine [cytoplasm] => N-Acetylleucine [extracellular]

3212. Transport of Acetyl Leucine, Extracellular (reversible)
   N-Acetylleucine [extracellular] => N-Acetylleucine [cytoplasm]

3213. Transport of Acetyl-Lysine, Extracellular
   Acetyl-L-Lysine [cytoplasm] => Acetyl-L-Lysine [extracellular]

3214. Transport of Acetyl-Lysine, Extracellular (reversible)
   Acetyl-L-Lysine [extracellular] => Acetyl-L-Lysine [cytoplasm]

3215. Intracellular Transport of Acetyl-Lysine (reversible)
   Acetyl-L-Lysine [cytoplasm] => Acetyl-L-Lysine [mitochondrion]

3216. Intracellular Transport of Acetyl-Lysine
   Acetyl-L-Lysine [mitochondrion] => Acetyl-L-Lysine [cytoplasm]

3217. ACN13ACNGALGBSIDEte
   Sialyl-(1,3)-Sialyl-(2,6)-Galactosylgloboside [cytoplasm] => Sialyl-(1,3)-Sialyl-(2,6)-Galactosylgloboside [extracellular]
   MetaNetX MNXR95280

3218. ACN13ACNGALGBSIDEte (reversible)
   Sialyl-(1,3)-Sialyl-(2,6)-Galactosylgloboside [extracellular] => Sialyl-(1,3)-Sialyl-(2,6)-Galactosylgloboside [cytoplasm]
   MetaNetX MNXR95280

3219. ACN23ACNGALGBSIDEte
   Salyl-(2,3)-Sialyl-(2,6)-Galactosylgloboside [cytoplasm] => Salyl-(2,3)-Sialyl-(2,6)-Galactosylgloboside [extracellular]
   MetaNetX MNXR95282

3220. ACN23ACNGALGBSIDEte (reversible)
   Salyl-(2,3)-Sialyl-(2,6)-Galactosylgloboside [extracellular] => Salyl-(2,3)-Sialyl-(2,6)-Galactosylgloboside [cytoplasm]
   MetaNetX MNXR95282

3221. Blood group intracellular transport
   3',8'-LD1 [extracellular] => 3',8'-LD1 [cytoplasm]
   MetaNetX MNXR95284

3222. Blood group intracellular transport (reversible)
   3',8'-LD1 [cytoplasm] => 3',8'-LD1 [extracellular]
   MetaNetX MNXR95284

3223. ACNACNGALGBSIDEte
   Disialyl-Galactosylgloboside [cytoplasm] => Disialyl-Galactosylgloboside [extracellular]
   MetaNetX MNXR95286

3224. ACNACNGALGBSIDEte (reversible)
   Disialyl-Galactosylgloboside [extracellular] => Disialyl-Galactosylgloboside [cytoplasm]
   MetaNetX MNXR95286

3225. N-acetylneuraminate proton symport
   N-Acetylneuraminate [extracellular] + Proton [extracellular] => N-Acetylneuraminate [cytoplasm] + Proton [cytoplasm]
   Rhea 28987, 28988; MetaNetX MNXR95291

3226. N-Acetylneuraminate Export
   N-Acetylneuraminate [cytoplasm] => N-Acetylneuraminate [extracellular]

3227. Blood group intracellular transport
   Vi3Neuac-Nlc6Cer [extracellular] => Vi3Neuac-Nlc6Cer [cytoplasm]
   MetaNetX MNXR95293

3228. Blood group intracellular transport (reversible)
   Vi3Neuac-Nlc6Cer [cytoplasm] => Vi3Neuac-Nlc6Cer [extracellular]
   MetaNetX MNXR95293

3229. Diffusion of N(2)-Acetyl-L-Ornithine
   N(2)-Acetyl-L-Ornithine [cytoplasm] => N(2)-Acetyl-L-Ornithine [extracellular]

3230. Diffusion of N(2)-Acetyl-L-Ornithine (reversible)
   N(2)-Acetyl-L-Ornithine [extracellular] => N(2)-Acetyl-L-Ornithine [cytoplasm]

3231. Transport of O-Acetylcarnitine
   O-Acetylcarnitine [cytoplasm] + Sodium [cytoplasm] + 3.26672 prot_Q3USA0 [cytoplasm] => O-Acetylcarnitine [extracellular] + Sodium [extracellular]
   Genes: Slc22a5

3232. Transport of O-Acetylcarnitine (reversible)
   O-Acetylcarnitine [extracellular] + Sodium [extracellular] + 3.26672 prot_Q3USA0 [cytoplasm] => O-Acetylcarnitine [cytoplasm] + Sodium [cytoplasm]
   Genes: Slc22a5

3233. Transport of Acetyl Carnitine (reversible)
   O-Acetylcarnitine [cytoplasm] => O-Acetylcarnitine [extracellular]

3234. Transport of Acetyl Carnitine
   O-Acetylcarnitine [extracellular] => O-Acetylcarnitine [cytoplasm]

3235. Extracellular Transport of Acetyl-Threonine
   Acetyl-Threonine [cytoplasm] => Acetyl-Threonine [extracellular]

3236. Extracellular Transport of Acetyl-Threonine (reversible)
   Acetyl-Threonine [extracellular] => Acetyl-Threonine [cytoplasm]

3237. Adenine transport via diffusion
   Adenine [extracellular] + 0.395715 prot_A0A494BAC3 [cytoplasm] => Adenine [cytoplasm]
   Genes: Slc29a2
   MetaNetX MNXR95445

3238. Adenine transport via diffusion (reversible)
   Adenine [cytoplasm] + 0.395715 prot_A0A494BAC3 [cytoplasm] => Adenine [extracellular]
   Genes: Slc29a2
   MetaNetX MNXR95445

3239. Adenosine transport in via proton symport
   Adenosine [extracellular] + Proton [extracellular] + 0.103682 prot_D6RFS6 [cytoplasm] => Adenosine [cytoplasm] + Proton [cytoplasm]
   Genes: Slc28a3
   Rhea 29987, 29988; MetaNetX MNXR95461

3240. Adenosine transport in via proton symport (reversible)
   Adenosine [cytoplasm] + Proton [cytoplasm] + 0.103682 prot_D6RFS6 [cytoplasm] => Adenosine [extracellular] + Proton [extracellular]
   Genes: Slc28a3
   Rhea 29987, 29988; MetaNetX MNXR95461

3241. Adenosine transport in via proton symport
   Adenosine [extracellular] + Proton [extracellular] + 14.2353 prot_Q8R139 [cytoplasm] => Adenosine [cytoplasm] + Proton [cytoplasm]
   Genes: Slc29a4
   Rhea 29987, 29988; MetaNetX MNXR95461

3242. Adenosine transport in via proton symport (reversible)
   Adenosine [cytoplasm] + Proton [cytoplasm] + 14.2353 prot_Q8R139 [cytoplasm] => Adenosine [extracellular] + Proton [extracellular]
   Genes: Slc29a4
   Rhea 29987, 29988; MetaNetX MNXR95461

3243. Adenosine transport (Na/Adn cotransport)
   Adenosine [extracellular] + Sodium [extracellular] + 8.05646 prot_E9PXX9 [cytoplasm] => Adenosine [cytoplasm] + Sodium [cytoplasm]
   Genes: Slc28a1
   MetaNetX MNXR95462

3244. Adenosine facilated transport in cytosol (reversible)
   Adenosine [cytoplasm] + 1.36241 prot_A0A494BAC3 [cytoplasm] => Adenosine [extracellular]
   Genes: Slc29a2
   MetaNetX MNXR95460

3245. Adenosine transport (Na/Adn cotransport)
   Adenosine [extracellular] + Sodium [extracellular] + 0.103682 prot_D6RFS6 [cytoplasm] => Adenosine [cytoplasm] + Sodium [cytoplasm]
   Genes: Slc28a3
   MetaNetX MNXR95462

3246. Adenosine facilated transport in cytosol (reversible)
   Adenosine [cytoplasm] + 2.9333 prot_A8VP81 [cytoplasm] => Adenosine [extracellular]
   Genes: Slc29a1
   MetaNetX MNXR95460

3247. Adenosine transport (Na/Adn cotransport)
   Adenosine [extracellular] + Sodium [extracellular] + 0.792726 prot_C1PHX7 [cytoplasm] => Adenosine [cytoplasm] + Sodium [cytoplasm]
   Genes: Slc28a2
   MetaNetX MNXR95462

3248. Adenosine transport (1:2 Na/Adn cotransport)
   Adenosine [extracellular] + 2 Sodium [extracellular] + 0.103682 prot_D6RFS6 [cytoplasm] => Adenosine [cytoplasm] + 2 Sodium [cytoplasm]
   Genes: Slc28a3
   MetaNetX MNXR95463

3249. Adenosine facilated transport in cytosol
   Adenosine [extracellular] + 1.36241 prot_A0A494BAC3 [cytoplasm] => Adenosine [cytoplasm]
   Genes: Slc29a2
   MetaNetX MNXR95460

3250. Adenosine facilated transport in cytosol
   Adenosine [extracellular] + 2.9333 prot_A8VP81 [cytoplasm] => Adenosine [cytoplasm]
   Genes: Slc29a1
   MetaNetX MNXR95460

3251. Transport of Adipic Acid, Diffusion
   Adipic Acid [cytoplasm] => Adipic Acid [extracellular]

3252. Transport of Adipic Acid, Diffusion (reversible)
   Adipic Acid [extracellular] => Adipic Acid [cytoplasm]

3253. Secretion of 2-Hydroxyadipic Acid
   2-Hydroxyadipic Acid [cytoplasm] => 2-Hydroxyadipic Acid [extracellular]

3254. Secretion of 2-Hydroxyadipic Acid (reversible)
   2-Hydroxyadipic Acid [extracellular] => 2-Hydroxyadipic Acid [cytoplasm]

3255. Adrenaline Secretion via Secretory Vesicle (ATP Driven)
   Adrenaline [cytoplasm] + Adenosine Triphosphate [cytoplasm] + Water [cytoplasm] + 35.4521 prot_Q8BKW3 [cytoplasm] => Adenosine Diphosphate [cytoplasm] + Adrenaline [extracellular] + Proton [cytoplasm] + Orthophosphate [cytoplasm]
   Genes: Slc18a1

3256. Adrenaline (epinephrine) transport, uniport
   Adrenaline [extracellular] => Adrenaline [cytoplasm]
   MetaNetX MNXR95489

3257. Adrenaline Secretion via Secretory Vesicle (ATP Driven)
   Adrenaline [cytoplasm] + Adenosine Triphosphate [cytoplasm] + Water [cytoplasm] + 103.037 prot_Q66L40 [cytoplasm] => Adenosine Diphosphate [cytoplasm] + Adrenaline [extracellular] + Proton [cytoplasm] + Orthophosphate [cytoplasm]
   Genes: Slc18a2

3258. Adrenaline (epinephrine) transport, uniport (reversible)
   Adrenaline [cytoplasm] => Adrenaline [extracellular]
   MetaNetX MNXR95489

3259. Fatty acid transport via diffusion
   Adrenic Acid [extracellular] => Adrenic Acid [cytoplasm]
   MetaNetX MNXR95490

3260. Fatty acid transport via diffusion (reversible)
   Adrenic Acid [cytoplasm] => Adrenic Acid [extracellular]
   MetaNetX MNXR95490

3261. Fatty acid electroneutral transport (reversible)
   Adrenic Acid [extracellular] + Sodium [extracellular] + 7.37775 prot_Q4LDG0 [cytoplasm] => Adrenic Acid [cytoplasm] + Sodium [cytoplasm]
   Genes: Slc27a5
   MetaNetX MNXR99455

3262. Fatty acid electroneutral transport
   Adrenic Acid [cytoplasm] + Sodium [cytoplasm] + 7.37775 prot_Q4LDG0 [cytoplasm] => Adrenic Acid [extracellular] + Sodium [extracellular]
   Genes: Slc27a5
   MetaNetX MNXR99455

3263. Fatty acid electroneutral transport (reversible)
   Adrenic Acid [extracellular] + Sodium [extracellular] + 2.55936 prot_O35488 [cytoplasm] => Adrenic Acid [cytoplasm] + Sodium [cytoplasm]
   Genes: Slc27a2
   MetaNetX MNXR99455

3264. Fatty acid electroneutral transport
   Adrenic Acid [cytoplasm] + Sodium [cytoplasm] + 2.55936 prot_O35488 [cytoplasm] => Adrenic Acid [extracellular] + Sodium [extracellular]
   Genes: Slc27a2
   MetaNetX MNXR99455

3265. HMR 0415
   Adrenic Acid [cytoplasm] + Adenosine Triphosphate [cytoplasm] + Water [cytoplasm] + 20.4612 prot_Q8BPY1 [cytoplasm] => Adenosine Diphosphate [cytoplasm] + Adrenic Acid [extracellular] + Proton [cytoplasm] + Orthophosphate [cytoplasm]
   Genes: Abca1

3266. Xenobiotic transport
   Aflatoxin B1 [extracellular] => Aflatoxin B1 [cytoplasm]
   MetaNetX MNXR95503

3267. Xenobiotic transport (reversible)
   Aflatoxin B1 [cytoplasm] => Aflatoxin B1 [extracellular]
   MetaNetX MNXR95503

3268. Transport of Agmatinium into Extracellular Space
   Agmatine [cytoplasm] + 6.90075 prot_O70577 [cytoplasm] => Agmatine [extracellular]
   Genes: Slc22a2

3269. Transport of Agmatinium into Extracellular Space (reversible)
   Agmatine [extracellular] + 6.90075 prot_O70577 [cytoplasm] => Agmatine [cytoplasm]
   Genes: Slc22a2

3270. Transport of 3Alpha-Hydroxy-5Beta-Androstan-17-One, Extracellular
   3Alpha-Hydroxy-5Beta-Androstan-17-One [cytoplasm] + Adenosine Triphosphate [cytoplasm] + Water [cytoplasm] + 611.601 prot_A0A0G2JF49 [cytoplasm] => Adenosine Diphosphate [cytoplasm] + 3Alpha-Hydroxy-5Beta-Androstan-17-One [extracellular] + Proton [cytoplasm] + Orthophosphate [cytoplasm]
   Genes: Abcb1b

3271. HMR 9178 (reversible)
   3Alpha-Hydroxy-5Beta-Androstan-17-One [extracellular] => 3Alpha-Hydroxy-5Beta-Androstan-17-One [cytoplasm]

3272. HMR 9178
   3Alpha-Hydroxy-5Beta-Androstan-17-One [cytoplasm] => 3Alpha-Hydroxy-5Beta-Androstan-17-One [extracellular]

3273. Transport of 5-amino-1-(5-phospho-D-ribosyl)imidazole-4-carboxamide(2-)
   5-Amino-1-(5-Phospho-D-Ribosyl)Imidazole-4-Carboxamide [extracellular] => 5-Amino-1-(5-Phospho-D-Ribosyl)Imidazole-4-Carboxamide [cytoplasm]
   MetaNetX MNXR95641

3274. Transport of 5-amino-1-(5-phospho-D-ribosyl)imidazole-4-carboxamide(2-) (reversible)
   5-Amino-1-(5-Phospho-D-Ribosyl)Imidazole-4-Carboxamide [cytoplasm] => 5-Amino-1-(5-Phospho-D-Ribosyl)Imidazole-4-Carboxamide [extracellular]
   MetaNetX MNXR95641

3275. 1-Alkyl 2-Acylglycerol 3-Phosphocholine Transport
   1-Alkyl 2-Lysoglycerol 3-Phosphocholine [cytoplasm] + Adenosine Triphosphate [cytoplasm] + Water [cytoplasm] + 0.446847 prot_Q3TN75 [cytoplasm] => Adenosine Diphosphate [cytoplasm] + 1-Alkyl 2-Lysoglycerol 3-Phosphocholine [extracellular] + Proton [cytoplasm] + Orthophosphate [cytoplasm]
   Genes: Abcb4

3276. 1-Alkyl 2-Acylglycerol 3-Phosphocholine Transport, Vescicular
   1-Alkyl 2-Lysoglycerol 3-Phosphocholine [extracellular] => 1-Alkyl 2-Lysoglycerol 3-Phosphocholine [cytoplasm]
   MetaNetX MNXR95650

3277. 1-Alkyl 2-Acylglycerol 3-Phosphocholine Transport
   1-Alkyl 2-Lysoglycerol 3-Phosphocholine [cytoplasm] + Adenosine Triphosphate [cytoplasm] + Water [cytoplasm] + 4.98752 prot_Q8BPY1 [cytoplasm] => Adenosine Diphosphate [cytoplasm] + 1-Alkyl 2-Lysoglycerol 3-Phosphocholine [extracellular] + Proton [cytoplasm] + Orthophosphate [cytoplasm]
   Genes: Abca1

3278. 1-Alkyl 2-Acylglycerol 3-Phosphocholine Transport
   1-Alkyl 2-Lysoglycerol 3-Phosphocholine [cytoplasm] + Adenosine Triphosphate [cytoplasm] + Water [cytoplasm] + 0.215433 prot_A0A494B9Z8 [cytoplasm] => Adenosine Diphosphate [cytoplasm] + 1-Alkyl 2-Lysoglycerol 3-Phosphocholine [extracellular] + Proton [cytoplasm] + Orthophosphate [cytoplasm]
   Genes: Atp8b1

3279. 1-Alkyl 2-Acylglycerol 3-Phosphocholine Transport
   1-Alkyl 2-Lysoglycerol 3-Phosphocholine [cytoplasm] + Adenosine Triphosphate [cytoplasm] + Water [cytoplasm] + 0.426654 prot_E9Q114 [cytoplasm] => Adenosine Diphosphate [cytoplasm] + 1-Alkyl 2-Lysoglycerol 3-Phosphocholine [extracellular] + Proton [cytoplasm] + Orthophosphate [cytoplasm]
   Genes: Atp8b2

3280. 1-Alkyl 2-Acylglycerol 3-Phosphocholine Transport
   1-Alkyl 2-Lysoglycerol 3-Phosphocholine [cytoplasm] + Adenosine Triphosphate [cytoplasm] + Water [cytoplasm] + 0.483709 prot_A0A140LHF0 [cytoplasm] => Adenosine Diphosphate [cytoplasm] + 1-Alkyl 2-Lysoglycerol 3-Phosphocholine [extracellular] + Proton [cytoplasm] + Orthophosphate [cytoplasm]
   Genes: Atp10a

3281. Transport of AlaArgCys, Extracellular
   Alanyl-Arginyl-Cysteine [extracellular] + Proton [extracellular] + 3.47182 prot_Q14BA3 [cytoplasm] => Alanyl-Arginyl-Cysteine [cytoplasm] + Proton [cytoplasm]
   Genes: Slc15a1

3282. Transport of AlaArgCys, Extracellular (reversible)
   Alanyl-Arginyl-Cysteine [cytoplasm] + Proton [cytoplasm] + 3.47182 prot_Q14BA3 [cytoplasm] => Alanyl-Arginyl-Cysteine [extracellular] + Proton [extracellular]
   Genes: Slc15a1

3283. Transport of AlaArgCys, Extracellular
   Alanyl-Arginyl-Cysteine [extracellular] + Proton [extracellular] + 0.531446 prot_Q8VEK9 [cytoplasm] => Alanyl-Arginyl-Cysteine [cytoplasm] + Proton [cytoplasm]
   Genes: Slc15a2

3284. Transport of AlaArgCys, Extracellular (reversible)
   Alanyl-Arginyl-Cysteine [cytoplasm] + Proton [cytoplasm] + 0.531446 prot_Q8VEK9 [cytoplasm] => Alanyl-Arginyl-Cysteine [extracellular] + Proton [extracellular]
   Genes: Slc15a2

3285. Transport of AlaArgGly, Extracellular
   Alanyl-Arginyl-Glycine [extracellular] + Proton [extracellular] + 2.37824 prot_Q14BA3 [cytoplasm] => Alanyl-Arginyl-Glycine [cytoplasm] + Proton [cytoplasm]
   Genes: Slc15a1

3286. Transport of AlaArgGly, Extracellular (reversible)
   Alanyl-Arginyl-Glycine [cytoplasm] + Proton [cytoplasm] + 2.37824 prot_Q14BA3 [cytoplasm] => Alanyl-Arginyl-Glycine [extracellular] + Proton [extracellular]
   Genes: Slc15a1

3287. Transport of AlaArgGly, Extracellular
   Alanyl-Arginyl-Glycine [extracellular] + Proton [extracellular] + 0.423055 prot_Q8VEK9 [cytoplasm] => Alanyl-Arginyl-Glycine [cytoplasm] + Proton [cytoplasm]
   Genes: Slc15a2

3288. Transport of AlaArgGly, Extracellular (reversible)
   Alanyl-Arginyl-Glycine [cytoplasm] + Proton [cytoplasm] + 0.423055 prot_Q8VEK9 [cytoplasm] => Alanyl-Arginyl-Glycine [extracellular] + Proton [extracellular]
   Genes: Slc15a2

3289. Transport of AlaAsnLeu, Extracellular
   Alanyl-Asparaginyl-Leucine [extracellular] + Proton [extracellular] + 3.05697 prot_Q14BA3 [cytoplasm] => Alanyl-Asparaginyl-Leucine [cytoplasm] + Proton [cytoplasm]
   Genes: Slc15a1

3290. Transport of AlaAsnLeu, Extracellular (reversible)
   Alanyl-Asparaginyl-Leucine [cytoplasm] + Proton [cytoplasm] + 3.05697 prot_Q14BA3 [cytoplasm] => Alanyl-Asparaginyl-Leucine [extracellular] + Proton [extracellular]
   Genes: Slc15a1

3291. Transport of AlaAsnLeu, Extracellular
   Alanyl-Asparaginyl-Leucine [extracellular] + Proton [extracellular] + 0.459662 prot_Q8VEK9 [cytoplasm] => Alanyl-Asparaginyl-Leucine [cytoplasm] + Proton [cytoplasm]
   Genes: Slc15a2

3292. Transport of AlaAsnLeu, Extracellular (reversible)
   Alanyl-Asparaginyl-Leucine [cytoplasm] + Proton [cytoplasm] + 0.459662 prot_Q8VEK9 [cytoplasm] => Alanyl-Asparaginyl-Leucine [extracellular] + Proton [extracellular]
   Genes: Slc15a2

3293. Transport of AlaGlyLys, Extracellular
   Alanyl-Glycyl-Lysine [extracellular] + Proton [extracellular] + 2.18151 prot_Q14BA3 [cytoplasm] => Alanyl-Glycyl-Lysine [cytoplasm] + Proton [cytoplasm]
   Genes: Slc15a1

3294. Transport of AlaGlyLys, Extracellular (reversible)
   Alanyl-Glycyl-Lysine [cytoplasm] + Proton [cytoplasm] + 2.18151 prot_Q14BA3 [cytoplasm] => Alanyl-Glycyl-Lysine [extracellular] + Proton [extracellular]
   Genes: Slc15a1

3295. Transport of AlaGlyLys, Extracellular
   Alanyl-Glycyl-Lysine [extracellular] + Proton [extracellular] + 0.272679 prot_Q8VEK9 [cytoplasm] => Alanyl-Glycyl-Lysine [cytoplasm] + Proton [cytoplasm]
   Genes: Slc15a2

3296. Transport of AlaGlyLys, Extracellular (reversible)
   Alanyl-Glycyl-Lysine [cytoplasm] + Proton [cytoplasm] + 0.272679 prot_Q8VEK9 [cytoplasm] => Alanyl-Glycyl-Lysine [extracellular] + Proton [extracellular]
   Genes: Slc15a2

3297. Transport of AlaHisAla, Extracellular
   Alanyl-Histidyl-Alanine [extracellular] + Proton [extracellular] + 3.50422 prot_Q14BA3 [cytoplasm] => Alanyl-Histidyl-Alanine [cytoplasm] + Proton [cytoplasm]
   Genes: Slc15a1

3298. Transport of AlaHisAla, Extracellular (reversible)
   Alanyl-Histidyl-Alanine [cytoplasm] + Proton [cytoplasm] + 3.50422 prot_Q14BA3 [cytoplasm] => Alanyl-Histidyl-Alanine [extracellular] + Proton [extracellular]
   Genes: Slc15a1

3299. Transport of AlaHisAla, Extracellular
   Alanyl-Histidyl-Alanine [extracellular] + Proton [extracellular] + 0.398175 prot_Q8VEK9 [cytoplasm] => Alanyl-Histidyl-Alanine [cytoplasm] + Proton [cytoplasm]
   Genes: Slc15a2

3300. Transport of AlaHisAla, Extracellular (reversible)
   Alanyl-Histidyl-Alanine [cytoplasm] + Proton [cytoplasm] + 0.398175 prot_Q8VEK9 [cytoplasm] => Alanyl-Histidyl-Alanine [extracellular] + Proton [extracellular]
   Genes: Slc15a2

3301. Transport of AlaLysThr, Extracellular
   Alanyl-Lysine-Threonine [extracellular] + Proton [extracellular] + 2.34673 prot_Q14BA3 [cytoplasm] => Alanyl-Lysine-Threonine [cytoplasm] + Proton [cytoplasm]
   Genes: Slc15a1

3302. Transport of AlaLysThr, Extracellular (reversible)
   Alanyl-Lysine-Threonine [cytoplasm] + Proton [cytoplasm] + 2.34673 prot_Q14BA3 [cytoplasm] => Alanyl-Lysine-Threonine [extracellular] + Proton [extracellular]
   Genes: Slc15a1

3303. Transport of AlaLysThr, Extracellular
   Alanyl-Lysine-Threonine [extracellular] + Proton [extracellular] + 0.81107 prot_Q8VEK9 [cytoplasm] => Alanyl-Lysine-Threonine [cytoplasm] + Proton [cytoplasm]
   Genes: Slc15a2

3304. Transport of AlaLysThr, Extracellular (reversible)
   Alanyl-Lysine-Threonine [cytoplasm] + Proton [cytoplasm] + 0.81107 prot_Q8VEK9 [cytoplasm] => Alanyl-Lysine-Threonine [extracellular] + Proton [extracellular]
   Genes: Slc15a2

3305. Aldosterone transport
   Aldosterone [cytoplasm] => Aldosterone [extracellular]
   MetaNetX MNXR95763

3306. Aldosterone transport (reversible)
   Aldosterone [extracellular] => Aldosterone [cytoplasm]
   MetaNetX MNXR95763

3307. Allantoin irreversible uniport
   Allantoin [extracellular] => Allantoin [cytoplasm]
   MetaNetX MNXR95771

3308. Allantoin irreversible uniport (reversible)
   Allantoin [cytoplasm] => Allantoin [extracellular]
   MetaNetX MNXR95771

3309. Assumed Passive Diffusion into Extracellular Space
   S-Adenosylmethioninamine [cytoplasm] => S-Adenosylmethioninamine [extracellular]

3310. Assumed Passive Diffusion into Extracellular Space (reversible)
   S-Adenosylmethioninamine [extracellular] => S-Adenosylmethioninamine [cytoplasm]

3311. Transport of S-Adenosyl-L-Methionine, Paracellular Transport
   S-Adenosyl-L-Methionine [cytoplasm] => S-Adenosyl-L-Methionine [extracellular]

3312. Transport of S-Adenosyl-L-Methionine, Paracellular Transport (reversible)
   S-Adenosyl-L-Methionine [extracellular] => S-Adenosyl-L-Methionine [cytoplasm]

3313. Secretion of 19-Hydroxyandrost-4-Ene-3, 17-Dione
   19-Hydroxyandrost-4-Ene-3,17-Dione [cytoplasm] => 19-Hydroxyandrost-4-Ene-3,17-Dione [extracellular]

3314. Secretion of 19-Hydroxyandrost-4-Ene-3, 17-Dione (reversible)
   19-Hydroxyandrost-4-Ene-3,17-Dione [extracellular] => 19-Hydroxyandrost-4-Ene-3,17-Dione [cytoplasm]

3315. Androsterone transport
   Androsterone [extracellular] => Androsterone [cytoplasm]
   MetaNetX MNXR95838

3316. Androsterone transport (reversible)
   Androsterone [cytoplasm] => Androsterone [extracellular]
   MetaNetX MNXR95838

3317. Transport of anthranilate
   Anthranilate [extracellular] => Anthranilate [cytoplasm]
   MetaNetX MNXR95845

3318. Transport of anthranilate (reversible)
   Anthranilate [cytoplasm] => Anthranilate [extracellular]
   MetaNetX MNXR95845

3319. Xenobiotic transport
   Antipyrine [extracellular] => Antipyrine [cytoplasm]
   MetaNetX MNXR95847

3320. Xenobiotic transport (reversible)
   Antipyrine [cytoplasm] => Antipyrine [extracellular]
   MetaNetX MNXR95847

3321. Xenobiotic transport
   Alpha-Pinene Oxide [extracellular] => Alpha-Pinene Oxide [cytoplasm]
   MetaNetX MNXR95884

3322. Xenobiotic transport (reversible)
   Alpha-Pinene Oxide [cytoplasm] => Alpha-Pinene Oxide [extracellular]
   MetaNetX MNXR95884

3323. Xenobiotic transport
   (+)-Alpha-Pinene [extracellular] => (+)-Alpha-Pinene [cytoplasm]
   MetaNetX MNXR95896

3324. Xenobiotic transport (reversible)
   (+)-Alpha-Pinene [cytoplasm] => (+)-Alpha-Pinene [extracellular]
   MetaNetX MNXR95896

3325. L arabinoase extracellular transport
   L-Arabinose [extracellular] => L-Arabinose [cytoplasm]
   MetaNetX MNXR95913

3326. L arabinoase extracellular transport (reversible)
   L-Arabinose [cytoplasm] => L-Arabinose [extracellular]
   MetaNetX MNXR95913

3327. Uptake of arachidate by the enterocytes
   Arachidic Acid [extracellular] + Adenosine Triphosphate [cytoplasm] + Coenzyme A [cytoplasm] + 0.910841 prot_standard [cytoplasm] => Adenosine Monophosphate [cytoplasm] + Arachidoyl Coenzyme A [cytoplasm] + Diphosphate [cytoplasm]
   MetaNetX MNXR95919

3328. Fatty acid transport via diffusion
   Arachidic Acid [extracellular] => Arachidic Acid [cytoplasm]
   MetaNetX MNXR95921

3329. Fatty acid transport via diffusion (reversible)
   Arachidic Acid [cytoplasm] => Arachidic Acid [extracellular]
   MetaNetX MNXR95921

3330. Fatty acid electroneutral transport (reversible)
   Arachidic Acid [extracellular] + Sodium [extracellular] + 284.509 prot_Q4LDG0 [cytoplasm] => Arachidic Acid [cytoplasm] + Sodium [cytoplasm]
   Genes: Slc27a5
   MetaNetX MNXR99453

3331. Fatty acid electroneutral transport
   Arachidic Acid [cytoplasm] + Sodium [cytoplasm] + 284.509 prot_Q4LDG0 [cytoplasm] => Arachidic Acid [extracellular] + Sodium [extracellular]
   Genes: Slc27a5
   MetaNetX MNXR99453

3332. HMR 0287
   Arachidic Acid [cytoplasm] + Adenosine Triphosphate [cytoplasm] + Water [cytoplasm] + 102.315 prot_Q8BPY1 [cytoplasm] => Adenosine Diphosphate [cytoplasm] + Arachidic Acid [extracellular] + Proton [cytoplasm] + Orthophosphate [cytoplasm]
   Genes: Abca1

3333. Transport of ArgAlaAla, Extracellular
   Arginyl-Alanyl-Alanine [extracellular] + Proton [extracellular] + 2.40325 prot_Q14BA3 [cytoplasm] => Arginyl-Alanyl-Alanine [cytoplasm] + Proton [cytoplasm]
   Genes: Slc15a1

3334. Transport of ArgAlaAla, Extracellular (reversible)
   Arginyl-Alanyl-Alanine [cytoplasm] + Proton [cytoplasm] + 2.40325 prot_Q14BA3 [cytoplasm] => Arginyl-Alanyl-Alanine [extracellular] + Proton [extracellular]
   Genes: Slc15a1

3335. Transport of ArgAlaAla, Extracellular
   Arginyl-Alanyl-Alanine [extracellular] + Proton [extracellular] + 0.212594 prot_Q8VEK9 [cytoplasm] => Arginyl-Alanyl-Alanine [cytoplasm] + Proton [cytoplasm]
   Genes: Slc15a2

3336. Transport of ArgAlaAla, Extracellular (reversible)
   Arginyl-Alanyl-Alanine [cytoplasm] + Proton [cytoplasm] + 0.212594 prot_Q8VEK9 [cytoplasm] => Arginyl-Alanyl-Alanine [extracellular] + Proton [extracellular]
   Genes: Slc15a2

3337. Transport of ArgAlaPhe, Extracellular
   Arginyl-Alanine-Phenylalanine [extracellular] + Proton [extracellular] + 2.34673 prot_Q14BA3 [cytoplasm] => Arginyl-Alanine-Phenylalanine [cytoplasm] + Proton [cytoplasm]
   Genes: Slc15a1

3338. Transport of ArgAlaPhe, Extracellular (reversible)
   Arginyl-Alanine-Phenylalanine [cytoplasm] + Proton [cytoplasm] + 2.34673 prot_Q14BA3 [cytoplasm] => Arginyl-Alanine-Phenylalanine [extracellular] + Proton [extracellular]
   Genes: Slc15a1

3339. Transport of ArgAlaPhe, Extracellular
   Arginyl-Alanine-Phenylalanine [extracellular] + Proton [extracellular] + 0.81107 prot_Q8VEK9 [cytoplasm] => Arginyl-Alanine-Phenylalanine [cytoplasm] + Proton [cytoplasm]
   Genes: Slc15a2

3340. Transport of ArgAlaPhe, Extracellular (reversible)
   Arginyl-Alanine-Phenylalanine [cytoplasm] + Proton [cytoplasm] + 0.81107 prot_Q8VEK9 [cytoplasm] => Arginyl-Alanine-Phenylalanine [extracellular] + Proton [extracellular]
   Genes: Slc15a2

3341. Transport of ArgAlaThr, Extracellular
   Arginyl-Alanyl-Threonine [extracellular] + Proton [extracellular] + 3.09499 prot_Q14BA3 [cytoplasm] => Arginyl-Alanyl-Threonine [cytoplasm] + Proton [cytoplasm]
   Genes: Slc15a1

3342. Transport of ArgAlaThr, Extracellular (reversible)
   Arginyl-Alanyl-Threonine [cytoplasm] + Proton [cytoplasm] + 3.09499 prot_Q14BA3 [cytoplasm] => Arginyl-Alanyl-Threonine [extracellular] + Proton [extracellular]
   Genes: Slc15a1

3343. Transport of ArgAlaThr, Extracellular
   Arginyl-Alanyl-Threonine [extracellular] + Proton [extracellular] + 0.313054 prot_Q8VEK9 [cytoplasm] => Arginyl-Alanyl-Threonine [cytoplasm] + Proton [cytoplasm]
   Genes: Slc15a2

3344. Transport of ArgAlaThr, Extracellular (reversible)
   Arginyl-Alanyl-Threonine [cytoplasm] + Proton [cytoplasm] + 0.313054 prot_Q8VEK9 [cytoplasm] => Arginyl-Alanyl-Threonine [extracellular] + Proton [extracellular]
   Genes: Slc15a2

3345. Transport of ArgArgLys, Extracellular
   Arginyl-Arginyl-Lysine [extracellular] + Proton [extracellular] + 2.59925 prot_Q14BA3 [cytoplasm] => Arginyl-Arginyl-Lysine [cytoplasm] + Proton [cytoplasm]
   Genes: Slc15a1

3346. Transport of ArgArgLys, Extracellular (reversible)
   Arginyl-Arginyl-Lysine [cytoplasm] + Proton [cytoplasm] + 2.59925 prot_Q14BA3 [cytoplasm] => Arginyl-Arginyl-Lysine [extracellular] + Proton [extracellular]
   Genes: Slc15a1

3347. Transport of ArgArgLys, Extracellular
   Arginyl-Arginyl-Lysine [extracellular] + Proton [extracellular] + 0.234932 prot_Q8VEK9 [cytoplasm] => Arginyl-Arginyl-Lysine [cytoplasm] + Proton [cytoplasm]
   Genes: Slc15a2

3348. Transport of ArgArgLys, Extracellular (reversible)
   Arginyl-Arginyl-Lysine [cytoplasm] + Proton [cytoplasm] + 0.234932 prot_Q8VEK9 [cytoplasm] => Arginyl-Arginyl-Lysine [extracellular] + Proton [extracellular]
   Genes: Slc15a2

3349. Transport of ArgArgMet, Extracellular
   Arginyl-Arginyl-Metheonine [extracellular] + Proton [extracellular] + 2.34673 prot_Q14BA3 [cytoplasm] => Arginyl-Arginyl-Metheonine [cytoplasm] + Proton [cytoplasm]
   Genes: Slc15a1

3350. Transport of ArgArgMet, Extracellular (reversible)
   Arginyl-Arginyl-Metheonine [cytoplasm] + Proton [cytoplasm] + 2.34673 prot_Q14BA3 [cytoplasm] => Arginyl-Arginyl-Metheonine [extracellular] + Proton [extracellular]
   Genes: Slc15a1

3351. Transport of ArgArgMet, Extracellular
   Arginyl-Arginyl-Metheonine [extracellular] + Proton [extracellular] + 0.81107 prot_Q8VEK9 [cytoplasm] => Arginyl-Arginyl-Metheonine [cytoplasm] + Proton [cytoplasm]
   Genes: Slc15a2

3352. Transport of ArgArgMet, Extracellular (reversible)
   Arginyl-Arginyl-Metheonine [cytoplasm] + Proton [cytoplasm] + 0.81107 prot_Q8VEK9 [cytoplasm] => Arginyl-Arginyl-Metheonine [extracellular] + Proton [extracellular]
   Genes: Slc15a2

3353. Transport of ArgArg, Extracellular
   Arginyl-Arginine [extracellular] + Proton [extracellular] + 2.31296 prot_Q14BA3 [cytoplasm] => Arginyl-Arginine [cytoplasm] + Proton [cytoplasm]
   Genes: Slc15a1

3354. Transport of ArgArg, Extracellular (reversible)
   Arginyl-Arginine [cytoplasm] + Proton [cytoplasm] + 2.31296 prot_Q14BA3 [cytoplasm] => Arginyl-Arginine [extracellular] + Proton [extracellular]
   Genes: Slc15a1

3355. Transport of ArgArg, Extracellular
   Arginyl-Arginine [extracellular] + Proton [extracellular] + 0.136124 prot_Q8VEK9 [cytoplasm] => Arginyl-Arginine [cytoplasm] + Proton [cytoplasm]
   Genes: Slc15a2

3356. Transport of ArgArg, Extracellular (reversible)
   Arginyl-Arginine [cytoplasm] + Proton [cytoplasm] + 0.136124 prot_Q8VEK9 [cytoplasm] => Arginyl-Arginine [extracellular] + Proton [extracellular]
   Genes: Slc15a2

3357. Transport of ArgCysGly, Extracellular
   Arginyl-Cystinyl-Glycine [extracellular] + Proton [extracellular] + 2.34673 prot_Q14BA3 [cytoplasm] => Arginyl-Cystinyl-Glycine [cytoplasm] + Proton [cytoplasm]
   Genes: Slc15a1

3358. Transport of ArgCysGly, Extracellular (reversible)
   Arginyl-Cystinyl-Glycine [cytoplasm] + Proton [cytoplasm] + 2.34673 prot_Q14BA3 [cytoplasm] => Arginyl-Cystinyl-Glycine [extracellular] + Proton [extracellular]
   Genes: Slc15a1

3359. Transport of ArgCysGly, Extracellular
   Arginyl-Cystinyl-Glycine [extracellular] + Proton [extracellular] + 0.81107 prot_Q8VEK9 [cytoplasm] => Arginyl-Cystinyl-Glycine [cytoplasm] + Proton [cytoplasm]
   Genes: Slc15a2

3360. Transport of ArgCysGly, Extracellular (reversible)
   Arginyl-Cystinyl-Glycine [cytoplasm] + Proton [cytoplasm] + 0.81107 prot_Q8VEK9 [cytoplasm] => Arginyl-Cystinyl-Glycine [extracellular] + Proton [extracellular]
   Genes: Slc15a2

3361. Transport of ArgCysSer, Extracellular
   Arginyl-Cystinyl-Serine [extracellular] + Proton [extracellular] + 2.34673 prot_Q14BA3 [cytoplasm] => Arginyl-Cystinyl-Serine [cytoplasm] + Proton [cytoplasm]
   Genes: Slc15a1

3362. Transport of ArgCysSer, Extracellular (reversible)
   Arginyl-Cystinyl-Serine [cytoplasm] + Proton [cytoplasm] + 2.34673 prot_Q14BA3 [cytoplasm] => Arginyl-Cystinyl-Serine [extracellular] + Proton [extracellular]
   Genes: Slc15a1

3363. Transport of ArgCysSer, Extracellular
   Arginyl-Cystinyl-Serine [extracellular] + Proton [extracellular] + 0.81107 prot_Q8VEK9 [cytoplasm] => Arginyl-Cystinyl-Serine [cytoplasm] + Proton [cytoplasm]
   Genes: Slc15a2

3364. Transport of ArgCysSer, Extracellular (reversible)
   Arginyl-Cystinyl-Serine [cytoplasm] + Proton [cytoplasm] + 0.81107 prot_Q8VEK9 [cytoplasm] => Arginyl-Cystinyl-Serine [extracellular] + Proton [extracellular]
   Genes: Slc15a2

3365. Transport of ArgGluGlu, Extracellular
   Arginyl-Glutamyl-Glutamate [extracellular] + Proton [extracellular] + 2.34673 prot_Q14BA3 [cytoplasm] => Arginyl-Glutamyl-Glutamate [cytoplasm] + Proton [cytoplasm]
   Genes: Slc15a1

3366. Transport of ArgGluGlu, Extracellular (reversible)
   Arginyl-Glutamyl-Glutamate [cytoplasm] + Proton [cytoplasm] + 2.34673 prot_Q14BA3 [cytoplasm] => Arginyl-Glutamyl-Glutamate [extracellular] + Proton [extracellular]
   Genes: Slc15a1

3367. Transport of ArgGluGlu, Extracellular
   Arginyl-Glutamyl-Glutamate [extracellular] + Proton [extracellular] + 0.81107 prot_Q8VEK9 [cytoplasm] => Arginyl-Glutamyl-Glutamate [cytoplasm] + Proton [cytoplasm]
   Genes: Slc15a2

3368. Transport of ArgGluGlu, Extracellular (reversible)
   Arginyl-Glutamyl-Glutamate [cytoplasm] + Proton [cytoplasm] + 0.81107 prot_Q8VEK9 [cytoplasm] => Arginyl-Glutamyl-Glutamate [extracellular] + Proton [extracellular]
   Genes: Slc15a2

3369. Transport of ArgGluPro, Extracellular
   Arginyl-Glutamyl-Proline [extracellular] + Proton [extracellular] + 3.0385 prot_Q14BA3 [cytoplasm] => Arginyl-Glutamyl-Proline [cytoplasm] + Proton [cytoplasm]
   Genes: Slc15a1

3370. Transport of ArgGluPro, Extracellular (reversible)
   Arginyl-Glutamyl-Proline [cytoplasm] + Proton [cytoplasm] + 3.0385 prot_Q14BA3 [cytoplasm] => Arginyl-Glutamyl-Proline [extracellular] + Proton [extracellular]
   Genes: Slc15a1

3371. Transport of ArgGluPro, Extracellular
   Arginyl-Glutamyl-Proline [extracellular] + Proton [extracellular] + 0.254014 prot_Q8VEK9 [cytoplasm] => Arginyl-Glutamyl-Proline [cytoplasm] + Proton [cytoplasm]
   Genes: Slc15a2

3372. Transport of ArgGluPro, Extracellular (reversible)
   Arginyl-Glutamyl-Proline [cytoplasm] + Proton [cytoplasm] + 0.254014 prot_Q8VEK9 [cytoplasm] => Arginyl-Glutamyl-Proline [extracellular] + Proton [extracellular]
   Genes: Slc15a2

3373. Transport of ArgGlyGly, Extracellular
   Arginyl-Glycyl-Glycine [extracellular] + Proton [extracellular] + 0.878342 prot_Q14BA3 [cytoplasm] => Arginyl-Glycyl-Glycine [cytoplasm] + Proton [cytoplasm]
   Genes: Slc15a1

3374. Transport of ArgGlyGly, Extracellular (reversible)
   Arginyl-Glycyl-Glycine [cytoplasm] + Proton [cytoplasm] + 0.878342 prot_Q14BA3 [cytoplasm] => Arginyl-Glycyl-Glycine [extracellular] + Proton [extracellular]
   Genes: Slc15a1

3375. Transport of ArgGlyGly, Extracellular
   Arginyl-Glycyl-Glycine [extracellular] + Proton [extracellular] + 0.0705487 prot_Q8VEK9 [cytoplasm] => Arginyl-Glycyl-Glycine [cytoplasm] + Proton [cytoplasm]
   Genes: Slc15a2

3376. Transport of ArgGlyGly, Extracellular (reversible)
   Arginyl-Glycyl-Glycine [cytoplasm] + Proton [cytoplasm] + 0.0705487 prot_Q8VEK9 [cytoplasm] => Arginyl-Glycyl-Glycine [extracellular] + Proton [extracellular]
   Genes: Slc15a2

3377. Transport of ArgHisThr, Extracellular
   Arginyl-Histidyl-Threonine [extracellular] + Proton [extracellular] + 3.74064 prot_Q14BA3 [cytoplasm] => Arginyl-Histidyl-Threonine [cytoplasm] + Proton [cytoplasm]
   Genes: Slc15a1

3378. Transport of ArgHisThr, Extracellular (reversible)
   Arginyl-Histidyl-Threonine [cytoplasm] + Proton [cytoplasm] + 3.74064 prot_Q14BA3 [cytoplasm] => Arginyl-Histidyl-Threonine [extracellular] + Proton [extracellular]
   Genes: Slc15a1

3379. Transport of ArgHisThr, Extracellular
   Arginyl-Histidyl-Threonine [extracellular] + Proton [extracellular] + 0.286656 prot_Q8VEK9 [cytoplasm] => Arginyl-Histidyl-Threonine [cytoplasm] + Proton [cytoplasm]
   Genes: Slc15a2

3380. Transport of ArgHisThr, Extracellular (reversible)
   Arginyl-Histidyl-Threonine [cytoplasm] + Proton [cytoplasm] + 0.286656 prot_Q8VEK9 [cytoplasm] => Arginyl-Histidyl-Threonine [extracellular] + Proton [extracellular]
   Genes: Slc15a2

3381. Transport of ArgLeuPhe, Extracellular
   Arginyl-Leucyl-Phenylalanine [extracellular] + Proton [extracellular] + 2.64448 prot_Q14BA3 [cytoplasm] => Arginyl-Leucyl-Phenylalanine [cytoplasm] + Proton [cytoplasm]
   Genes: Slc15a1

3382. Transport of ArgLeuPhe, Extracellular (reversible)
   Arginyl-Leucyl-Phenylalanine [cytoplasm] + Proton [cytoplasm] + 2.64448 prot_Q14BA3 [cytoplasm] => Arginyl-Leucyl-Phenylalanine [extracellular] + Proton [extracellular]
   Genes: Slc15a1

3383. Transport of ArgLeuPhe, Extracellular
   Arginyl-Leucyl-Phenylalanine [extracellular] + Proton [extracellular] + 0.298694 prot_Q8VEK9 [cytoplasm] => Arginyl-Leucyl-Phenylalanine [cytoplasm] + Proton [cytoplasm]
   Genes: Slc15a2

3384. Transport of ArgLeuPhe, Extracellular (reversible)
   Arginyl-Leucyl-Phenylalanine [cytoplasm] + Proton [cytoplasm] + 0.298694 prot_Q8VEK9 [cytoplasm] => Arginyl-Leucyl-Phenylalanine [extracellular] + Proton [extracellular]
   Genes: Slc15a2

3385. Transport of ArgLysAsp, Extracellular
   Arginyl-Lysyl-Aspartate [extracellular] + Proton [extracellular] + 2.34673 prot_Q14BA3 [cytoplasm] => Arginyl-Lysyl-Aspartate [cytoplasm] + Proton [cytoplasm]
   Genes: Slc15a1

3386. Transport of ArgLysAsp, Extracellular (reversible)
   Arginyl-Lysyl-Aspartate [cytoplasm] + Proton [cytoplasm] + 2.34673 prot_Q14BA3 [cytoplasm] => Arginyl-Lysyl-Aspartate [extracellular] + Proton [extracellular]
   Genes: Slc15a1

3387. Transport of ArgLysAsp, Extracellular
   Arginyl-Lysyl-Aspartate [extracellular] + Proton [extracellular] + 0.81107 prot_Q8VEK9 [cytoplasm] => Arginyl-Lysyl-Aspartate [cytoplasm] + Proton [cytoplasm]
   Genes: Slc15a2

3388. Transport of ArgLysAsp, Extracellular (reversible)
   Arginyl-Lysyl-Aspartate [cytoplasm] + Proton [cytoplasm] + 0.81107 prot_Q8VEK9 [cytoplasm] => Arginyl-Lysyl-Aspartate [extracellular] + Proton [extracellular]
   Genes: Slc15a2

3389. Transport of ArgPheArg, Extracellular
   Arginyl-Phenylalanine-Arginine [extracellular] + Proton [extracellular] + 2.34673 prot_Q14BA3 [cytoplasm] => Arginyl-Phenylalanine-Arginine [cytoplasm] + Proton [cytoplasm]
   Genes: Slc15a1

3390. Transport of ArgPheArg, Extracellular (reversible)
   Arginyl-Phenylalanine-Arginine [cytoplasm] + Proton [cytoplasm] + 2.34673 prot_Q14BA3 [cytoplasm] => Arginyl-Phenylalanine-Arginine [extracellular] + Proton [extracellular]
   Genes: Slc15a1